One subsystem of AGORA2 Campylobacter coli LMG 9853, a genome-scale metabolic model of Campylobacter coli LMG 9853, version 2.01: 138 reactions and 36 genes.

1. S-adenosylhomocysteine nucleosidase, EC 3.2.2.9
   S-Adenosyl-L-homocysteine + H2O => Adenine + S-Ribosyl-L-homocysteine  (cytosol)

2. 14-methyl-hexa-decanoyl-ACP[acyl-carrier-protein] transferase, EC 2.3.1.180
   14-methyl-hexa-decanoyl-ACP + CoA <=> acyl carrier protein + fa12coa,Anteiso-C17:0 CoA Anteisoheptadecanoyl-CoA  (cytosol)
   Genes: CCO81_RS01895 or WP_002838466.1

3. 2-methylbutanoyl-CoA[acyl-carrier-protein] transferase, EC 2.3.1.180
   2-methylbutanoyl-CoA(4-) + acyl carrier protein <=> 2-methylbutanoyl-ACP,2-methylbutyryl-ACP + CoA  (cytosol)
   Genes: CCO81_RS01895 or WP_002838466.1

4. 12-methyl-tetra-decanoyl-ACP[acyl-carrier-protein] transferase, EC 2.3.1.180
   12-methyl-tetra-decanoyl-ACP + CoA <=> acyl carrier protein + fa4coa,Anteiso-C15:0 CoA Anteisopentadecanoyl-CoA  (cytosol)
   Genes: WP_002838466.1 or CCO81_RS01895

5. 2-methylpropionyl-CoA[acyl-carrier-protein] transferase, EC 2.3.1.180
   acyl carrier protein + isobutyryl-CoA(4-) <=> 2-methylpropionyl-ACP,isobutyryl-ACP + CoA  (cytosol)
   Genes: WP_002838466.1 or CCO81_RS01895

6. 14-methyl-pentadecanoyl-ACP[acyl-carrier-protein] transferase, EC 2.3.1.180
   14-methyl-pentadecanoyl-ACP + CoA <=> acyl carrier protein + fa6coa,Iso-C16:0 CoA Isohexadecanoyl-CoA  (cytosol)
   Genes: WP_002838466.1 or CCO81_RS01895

7. 15-methyl-hexa-decanoyl-ACP[acyl-carrier-protein] transferase, EC 2.3.1.180
   15-methyl-hexa-decanoyl-ACP + CoA <=> acyl carrier protein + fa11coa, Iso-C17:0 CoA Isoheptadecanoyl-CoA  (cytosol)
   Genes: WP_002838466.1 or CCO81_RS01895

8. 13-methyl-tetra-decanoyl-ACP[acyl-carrier-protein] transferase, EC 2.3.1.180
   13-methyl-tetra-decanoyl-ACP + CoA <=> acyl carrier protein + fa3coa,Iso-C15:0 CoA Isopentadecanoyl-CoA  (cytosol)
   Genes: WP_002838466.1 or CCO81_RS01895

9. 12-methyl-tridecanoyl-ACP[acyl-carrier-protein] transferase, EC 2.3.1.180
   12-methyl-tridecanoyl-ACP + CoA <=> acyl carrier protein + fa1coa,Iso-C14:0 CoA Isotetradecanoyl-CoA  (cytosol)
   Genes: WP_002838466.1 or CCO81_RS01895

10. 3-methylbutanoyl-CoA[acyl-carrier-protein] transferase, EC 2.3.1.180
   acyl carrier protein + Isovaleryl-CoA <=> 3-methylbutanoyl-ACP,isovaleryl-ACP + CoA  (cytosol)
   Genes: CCO81_RS01895 or WP_002838466.1

11. Malonyl CoAacyl carrier protein S malonyltransferase
   acyl carrier protein + Malonyl-CoA => CoA + Malonyl-[acyl-carrier protein]  (cytosol)
   Genes: WP_002838466.1 or CCO81_RS01895

12. hexadecanoyl-ACP[acyl-carrier-protein] transferase, EC 2.3.1.180
   CoA + Palmitoyl-ACP (n-C16:0ACP) <=> acyl carrier protein + Palmitoyl-CoA (n-C16:0CoA)  (cytosol)
   Genes: CCO81_RS01895 or WP_002838466.1

13. stearyl-ACP[acyl-carrier-protein] transferase, EC 2.3.1.180
   CoA + Octadecanoyl-ACP (n-C18:0ACP) <=> acyl carrier protein + Stearoyl-CoA (n-C18:0CoA)  (cytosol)
   Genes: WP_002838466.1 or CCO81_RS01895

14. tetradecanoyl-ACP[acyl-carrier-protein] transferase, EC 2.3.1.180
   CoA + Myristoyl-ACP (n-C14:0ACP) <=> acyl carrier protein + Tetradecanoyl-CoA (n-C14:0CoA)  (cytosol)
   Genes: CCO81_RS01895 or WP_002838466.1

15. myristoyl-1-acylglycerol-3-phosphate O-acyltransferase, EC 2.3.1.51
   1-tetradecanoyl-sn-glycerol 3-phosphate + Tetradecanoyl-CoA (n-C14:0CoA) => CoA + 1,2-ditetradecanoyl-sn-glycerol 3-phosphate  (cytosol)
   Genes: WP_032685632.1 or CCO81_RS07800

16. CDP-diacylglycerol synthetase (n-C14:0), EC 2.7.7.41
   CTP + H+ + 1,2-ditetradecanoyl-sn-glycerol 3-phosphate => CDP-1,2-ditetradecanoylglycerol + Diphosphate  (cytosol)
   Genes: WP_002838051.1 or CCO81_RS04825

17. Phosphatidylglycerol synthase (n-C14:0), EC 2.7.8.5
   CDP-1,2-ditetradecanoylglycerol + Glycerol 3-phosphate => CMP + H+ + Phosphatidylglycerophosphate (ditetradecanoyl, n-C14:0)  (cytosol)
   Genes: pgsA or CCO81_RS05435

18. phosphatidylglycerol phosphate phosphatase (n-C14:0), EC 3.1.3.27
   H2O + Phosphatidylglycerophosphate (ditetradecanoyl, n-C14:0) => Phosphatidylglycerol (ditetradecanoyl, n-C14:0) + phosphate  (cytosol)
   Genes: FOC43_RS08120 or CCO81_RS02530

19. Phosphatidylserine syntase (n-C14:0), EC 2.7.8.8
   CDP-1,2-ditetradecanoylglycerol + L-serine => CMP + H+ + phosphatidylserine (ditetradecanoyl, n-C14:0)  (cytosol)
   Genes: WP_002837549.1 or CCO81_RS08360

20. Phosphatidylserine decarboxylase (n-C14:0), EC 4.1.1.65
   H+ + phosphatidylserine (ditetradecanoyl, n-C14:0) => CO2 + phosphatidylethanolamine (ditetradecanoyl, n-C14:0)  (cytosol)
   Genes: FOC43_RS03415 or CCO81_RS00770 or FOC43_RS02045

21. stearoyl-1-acylglycerol-3-phosphate O-acyltransferase, EC 2.3.1.51
   1-octadecanoyl-sn-glycerol 3-phosphate + Stearoyl-CoA (n-C18:0CoA) => CoA + 1,2-dioctadecanoyl-sn-glycerol 3-phosphate  (cytosol)
   Genes: CCO81_RS07800 or WP_032685632.1

22. CDP-diacylglycerol synthetase (n-C18:0), EC 2.7.7.41
   CTP + H+ + 1,2-dioctadecanoyl-sn-glycerol 3-phosphate => CDP-1,2-dioctadecanoylglycerol + Diphosphate  (cytosol)
   Genes: WP_002838051.1 or CCO81_RS04825

23. Phosphatidylglycerol synthase (n-C18:0), EC 2.7.8.5
   CDP-1,2-dioctadecanoylglycerol + Glycerol 3-phosphate => CMP + H+ + Phosphatidylglycerophosphate (dioctadecanoyl, n-C18:0)  (cytosol)
   Genes: pgsA or CCO81_RS05435

24. phosphatidylglycerol phosphate phosphatase (n-C18:0), EC 3.1.3.27
   H2O + Phosphatidylglycerophosphate (dioctadecanoyl, n-C18:0) => Phosphatidylglycerol (dioctadecanoyl, n-C18:0) + phosphate  (cytosol)
   Genes: CCO81_RS02530 or FOC43_RS08120

25. stearoyl-cardiolipin synthase, EC 2.7.8.-
   2 Phosphatidylglycerol (dioctadecanoyl, n-C18:0) <=> cardiolipin (tetraoctadecanoyl, n-C18:0) + Glycerol  (cytosol)

26. anteisoheptadecanoyl-cardiolipin synthase, EC 2.7.8.-
   2 Phosphatidylglycerol (14-methyl-hexadecanoyl, anteiso-C17) <=> cardiolipin (14-methyl-hexadecanoyl, anteiso-C17) + Glycerol  (cytosol)

27. isoheptadecanoyl-cardiolipin synthase, EC 2.7.8.-
   2 Phosphatidylglycerol (15-methyl-hexadecanoyl, iso-C17) <=> cardiolipin (15-methyl-hexadecanoyl, iso-C17) + Glycerol  (cytosol)

28. Phosphatidylserine syntase (n-C18:0), EC 2.7.8.8
   CDP-1,2-dioctadecanoylglycerol + L-serine => CMP + H+ + phosphatidylserine (dioctadecanoyl, n-C18:0)  (cytosol)
   Genes: WP_002837549.1 or CCO81_RS08360

29. Phosphatidylserine decarboxylase (n-C18:0), EC 4.1.1.65
   H+ + phosphatidylserine (dioctadecanoyl, n-C18:0) => CO2 + phosphatidylethanolamine (dioctadecanoyl, n-C18:0)  (cytosol)
   Genes: FOC43_RS03415 or CCO81_RS00770 or FOC43_RS02045

30. palmitoyl-1-acylglycerol-3-phosphate O-acyltransferase, EC 2.3.1.51
   1-hexadecanoyl-sn-glycerol 3-phosphate + Palmitoyl-CoA (n-C16:0CoA) => CoA + 1,2-dihexadecanoyl-sn-glycerol 3-phosphate  (cytosol)
   Genes: WP_032685632.1 or CCO81_RS07800

31. CDP-diacylglycerol synthetase (n-C16:0), EC 2.7.7.41
   CTP + H+ + 1,2-dihexadecanoyl-sn-glycerol 3-phosphate => CDP-1,2-dihexadecanoylglycerol + Diphosphate  (cytosol)
   Genes: CCO81_RS04825 or WP_002838051.1

32. Phosphatidylglycerol synthase (n-C16:0), EC 2.7.8.5
   CDP-1,2-dihexadecanoylglycerol + Glycerol 3-phosphate => CMP + H+ + Phosphatidylglycerophosphate (dihexadecanoyl, n-C16:0)  (cytosol)
   Genes: pgsA or CCO81_RS05435

33. phosphatidylglycerol phosphate phosphatase (n-C16:0), EC 3.1.3.27
   H2O + Phosphatidylglycerophosphate (dihexadecanoyl, n-C16:0) => Phosphatidylglycerol (dihexadecanoyl, n-C16:0) + phosphate  (cytosol)
   Genes: FOC43_RS08120 or CCO81_RS02530

34. Phosphatidylserine syntase (n-C16:0), EC 2.7.8.8
   CDP-1,2-dihexadecanoylglycerol + L-serine => CMP + H+ + phosphatidylserine (dihexadecanoyl, n-C16:0)  (cytosol)
   Genes: WP_002837549.1 or CCO81_RS08360

35. Phosphatidylserine decarboxylase (n-C16:0), EC 4.1.1.65
   H+ + phosphatidylserine (dihexadecanoyl, n-C16:0) => CO2 + phosphatidylethanolamine (dihexadecanoyl, n-C16:0)  (cytosol)
   Genes: FOC43_RS02045 or FOC43_RS03415 or CCO81_RS00770

36. isotetradecanoyl-1-acylglycerol-3-phosphate O-acyltransferase, EC 2.3.1.51
   1-isotetradecanoyl-sn-glycerol 3-phosphate (12-methyl-tridecanoyl, iso-C14) + fa1coa,Iso-C14:0 CoA Isotetradecanoyl-CoA => CoA + H+ + 1,2-diisotetradecanoyl-sn-glycerol 3-phosphate (12-methyl-tridecanoyl, iso-C14)  (cytosol)
   Genes: CCO81_RS07800 or WP_032685632.1

37. isotetradecanoyl-phosphatidate cytidylyltransferase, EC 2.7.7.41
   CTP + H+ + 1,2-diisotetradecanoyl-sn-glycerol 3-phosphate (12-methyl-tridecanoyl, iso-C14) => CDP-1,2-diisotetradecanoylglycerol (12-methyl-tridecanoyl, iso-C14) + Diphosphate  (cytosol)
   Genes: WP_002838051.1 or CCO81_RS04825

38. isotetradecanoyl-CDPdiacylglycerolsn-glycerol-3-phosphate 3-phosphatidyltransferase, EC 2.7.8.5
   CDP-1,2-diisotetradecanoylglycerol (12-methyl-tridecanoyl, iso-C14) + Glycerol 3-phosphate => CMP + H+ + Phosphatidylglycerophosphate (12-methyltridecanoyl, iso-C14)  (cytosol)
   Genes: pgsA or CCO81_RS05435

39. isotetradecanoyl-Phosphatidylglycerophosphate phosphohydrolase, EC 3.1.3.27
   H2O + Phosphatidylglycerophosphate (12-methyltridecanoyl, iso-C14) => Phosphatidylglycerol (12-methyltridecanoyl, iso-C14) + phosphate  (cytosol)
   Genes: CCO81_RS02530 or FOC43_RS08120

40. isotetradecanoyl-CDPdiacylglycerol-serine O-phosphatidyltransferase, EC 2.7.8.8
   CDP-1,2-diisotetradecanoylglycerol (12-methyl-tridecanoyl, iso-C14) + L-serine => CMP + H+ + Phosphatidylserine (12-methyl-tridecanoyl, iso-C14)  (cytosol)
   Genes: CCO81_RS08360 or WP_002837549.1

41. isotetradecanoyl-phosphatidylserine decarboxylase, EC 4.1.1.65
   H+ + Phosphatidylserine (12-methyl-tridecanoyl, iso-C14) => CO2 + Phosphatidylethanolamine (12-methyl-tridecanoyl, iso-C14)  (cytosol)
   Genes: FOC43_RS02045 or CCO81_RS00770 or FOC43_RS03415

42. isotetradecanoyl-glycerol-3-phosphate O-acyltransferase, EC 2.3.1.15
   Glycerol 3-phosphate + H+ + fa1coa,Iso-C14:0 CoA Isotetradecanoyl-CoA => 1-isotetradecanoyl-sn-glycerol 3-phosphate (12-methyl-tridecanoyl, iso-C14) + CoA  (cytosol)
   Genes: plsY or (CCO81_RS06925 and CCO81_RS06785)

43. isopentadecanoyl-1-acylglycerol-3-phosphate O-acyltransferase, EC 2.3.1.51
   1-isopentadecanoyl-sn-glycerol 3-phosphate (13-methyl-tetradecanoyl, iso-C15) + fa3coa,Iso-C15:0 CoA Isopentadecanoyl-CoA => CoA + H+ + 1,2-diisopentadecanoyl-sn-glycerol 3-phosphate (13-methyl-tetradecanoyl, iso-C15)  (cytosol)
   Genes: WP_032685632.1 or CCO81_RS07800

44. isopentadecanoyl-phosphatidate cytidylyltransferase, EC 2.7.7.41
   CTP + H+ + 1,2-diisopentadecanoyl-sn-glycerol 3-phosphate (13-methyl-tetradecanoyl, iso-C15) => CDP-1,2-diisopentadecanoylglycerol (13-methyl-tetradecanoyl, iso-C15) + Diphosphate  (cytosol)
   Genes: CCO81_RS04825 or WP_002838051.1

45. isopentadecanoyl-CDPdiacylglycerolsn-glycerol-3-phosphate 3-phosphatidyltransferase, EC 2.7.8.5
   CDP-1,2-diisopentadecanoylglycerol (13-methyl-tetradecanoyl, iso-C15) + Glycerol 3-phosphate => CMP + H+ + Phosphatidylglycerophosphate (13-methyltetradecanoyl, iso-C15)  (cytosol)
   Genes: pgsA or CCO81_RS05435

46. isopentadecanoyl-Phosphatidylglycerophosphate phosphohydrolase, EC 3.1.3.27
   H2O + Phosphatidylglycerophosphate (13-methyltetradecanoyl, iso-C15) => Phosphatidylglycerol (13-methyltetradecanoyl, iso-C15) + phosphate  (cytosol)
   Genes: FOC43_RS08120 or CCO81_RS02530

47. isopentadecanoyl-CDPdiacylglycerol-serine O-phosphatidyltransferase, EC 2.7.8.8
   CDP-1,2-diisopentadecanoylglycerol (13-methyl-tetradecanoyl, iso-C15) + L-serine => CMP + H+ + Phosphatidylserine (13-methyl-tetradecanoyl, iso-C15)  (cytosol)
   Genes: CCO81_RS08360 or WP_002837549.1

48. isopentadecanoyl-phosphatidylserine decarboxylase, EC 4.1.1.65
   H+ + Phosphatidylserine (13-methyl-tetradecanoyl, iso-C15) => CO2 + Phosphatidylethanolamine (13-methyl-tetradecanoyl, iso-C15)  (cytosol)
   Genes: FOC43_RS02045 or CCO81_RS00770 or FOC43_RS03415

49. isopentadecanoyl-glycerol-3-phosphate O-acyltransferase, EC 2.3.1.15
   Glycerol 3-phosphate + H+ + fa3coa,Iso-C15:0 CoA Isopentadecanoyl-CoA => 1-isopentadecanoyl-sn-glycerol 3-phosphate (13-methyl-tetradecanoyl, iso-C15) + CoA  (cytosol)
   Genes: plsY or (CCO81_RS06925 and CCO81_RS06785)

50. isoheptadecanoyl-1-acylglycerol-3-phosphate O-acyltransferase, EC 2.3.1.51
   1-isoheptadecanoyl-sn-glycerol 3-phosphate (15-methyl-hexadecanoyl, iso-C17) + fa11coa, Iso-C17:0 CoA Isoheptadecanoyl-CoA => CoA + 1,2-diisoheptadecanoyl-sn-glycerol 3-phosphate (15-methyl-hexadecanoyl, iso-C17)  (cytosol)
   Genes: CCO81_RS07800 or WP_032685632.1

51. isoheptadecanoyl-phosphatidate cytidylyltransferase, EC 2.7.7.41
   CTP + H+ + 1,2-diisoheptadecanoyl-sn-glycerol 3-phosphate (15-methyl-hexadecanoyl, iso-C17) => CDP-1,2-diisoheptadecanoylglycerol (15-methyl-hexadecanoyl, iso-C17) + Diphosphate  (cytosol)
   Genes: CCO81_RS04825 or WP_002838051.1

52. isoheptadecanoyl-CDPdiacylglycerolsn-glycerol-3-phosphate 3-phosphatidyltransferase, EC 2.7.8.5
   CDP-1,2-diisoheptadecanoylglycerol (15-methyl-hexadecanoyl, iso-C17) + Glycerol 3-phosphate => CMP + H+ + Phosphatidylglycerophosphate (15-methyl-hexadecanoyl, iso-C17)  (cytosol)
   Genes: pgsA or CCO81_RS05435

53. isoheptadecanoyl-Phosphatidylglycerophosphate phosphohydrolase, EC 3.1.3.27
   H2O + Phosphatidylglycerophosphate (15-methyl-hexadecanoyl, iso-C17) => Phosphatidylglycerol (15-methyl-hexadecanoyl, iso-C17) + phosphate  (cytosol)
   Genes: CCO81_RS02530 or FOC43_RS08120

54. isoheptadecanoyl-CDPdiacylglycerol-serine O-phosphatidyltransferase, EC 2.7.8.8
   CDP-1,2-diisoheptadecanoylglycerol (15-methyl-hexadecanoyl, iso-C17) + L-serine => CMP + H+ + Phosphatidylserine (15-methyl-hexadecanoyl, iso-C17)  (cytosol)
   Genes: CCO81_RS08360 or WP_002837549.1

55. isoheptadecanoyl-phosphatidylserine decarboxylase, EC 4.1.1.65
   H+ + Phosphatidylserine (15-methyl-hexadecanoyl, iso-C17) => CO2 + Phosphatidylethanolamine (15-methyl-hexadecanoyl, iso-C17)  (cytosol)
   Genes: FOC43_RS02045 or CCO81_RS00770 or FOC43_RS03415

56. isoheptadecanoyl-glycerol-3-phosphate O-acyltransferase, EC 2.3.1.15
   Glycerol 3-phosphate + fa11coa, Iso-C17:0 CoA Isoheptadecanoyl-CoA => 1-isoheptadecanoyl-sn-glycerol 3-phosphate (15-methyl-hexadecanoyl, iso-C17) + CoA  (cytosol)
   Genes: plsY or (CCO81_RS06925 and CCO81_RS06785)

57. isohexadecanoyl-1-acylglycerol-3-phosphate O-acyltransferase, EC 2.3.1.51
   1-isohexadecanoyl-sn-glycerol 3-phosphate (14-methyl-pentadecanoyl, iso-C16) + fa6coa,Iso-C16:0 CoA Isohexadecanoyl-CoA => CoA + H+ + 1,2-diisohexadecanoyl-sn-glycerol 3-phosphate (14-methyl-pentadecanoyl, iso-C16)  (cytosol)
   Genes: WP_032685632.1 or CCO81_RS07800

58. isohexadecanoyl-phosphatidate cytidylyltransferase, EC 2.7.7.41
   CTP + H+ + 1,2-diisohexadecanoyl-sn-glycerol 3-phosphate (14-methyl-pentadecanoyl, iso-C16) => CDP-1,2-diisohexadecanoylglycerol (14-methyl-pentadecanoyl, iso-C16) + Diphosphate  (cytosol)
   Genes: WP_002838051.1 or CCO81_RS04825

59. isohexadecanoyl-CDPdiacylglycerolsn-glycerol-3-phosphate 3-phosphatidyltransferase, EC 2.7.8.5
   CDP-1,2-diisohexadecanoylglycerol (14-methyl-pentadecanoyl, iso-C16) + Glycerol 3-phosphate => CMP + H+ + Phosphatidylglycerophosphate (14-methylpentadecanoyl, iso-C16)  (cytosol)
   Genes: CCO81_RS05435 or pgsA

60. isohexadecanoyl-Phosphatidylglycerophosphate phosphohydrolase, EC 3.1.3.27
   H2O + Phosphatidylglycerophosphate (14-methylpentadecanoyl, iso-C16) => Phosphatidylglycerol (14-methylpentadecanoyl, iso-C16) + phosphate  (cytosol)
   Genes: FOC43_RS08120 or CCO81_RS02530

61. isohexadecanoyl-CDPdiacylglycerol-serine O-phosphatidyltransferase, EC 2.7.8.8
   CDP-1,2-diisohexadecanoylglycerol (14-methyl-pentadecanoyl, iso-C16) + L-serine => CMP + H+ + Phosphatidylserine (14-methyl-pentadecanoyl, iso-C16)  (cytosol)
   Genes: WP_002837549.1 or CCO81_RS08360

62. isohexadecanoyl-phosphatidylserine decarboxylase, EC 4.1.1.65
   H+ + Phosphatidylserine (14-methyl-pentadecanoyl, iso-C16) => CO2 + Phosphatidylethanolamine (14-methyl-pentadecanoyl, iso-C16)  (cytosol)
   Genes: FOC43_RS02045 or FOC43_RS03415 or CCO81_RS00770

63. isohexadecanoyl-glycerol-3-phosphate O-acyltransferase, EC 2.3.1.15
   Glycerol 3-phosphate + H+ + fa6coa,Iso-C16:0 CoA Isohexadecanoyl-CoA => 1-isohexadecanoyl-sn-glycerol 3-phosphate (14-methyl-pentadecanoyl, iso-C16) + CoA  (cytosol)
   Genes: plsY or (CCO81_RS06785 and CCO81_RS06925)

64. anteisopentadecanoyl-1-acylglycerol-3-phosphate O-acyltransferase, EC 2.3.1.51
   1-anteisopentadecanoyl-sn-glycerol 3-phosphate (12-methyl-tetradecanoyl, anteiso-C15) + fa4coa,Anteiso-C15:0 CoA Anteisopentadecanoyl-CoA => CoA + H+ + 1,2-dianteisopentadecanoyl-sn-glycerol 3-phosphate (12-methyl-tetradecanoyl, anteiso-C15)  (cytosol)
   Genes: CCO81_RS07800 or WP_032685632.1

65. anteisopentadecanoyl-phosphatidate cytidylyltransferase, EC 2.7.7.41
   CTP + H+ + 1,2-dianteisopentadecanoyl-sn-glycerol 3-phosphate (12-methyl-tetradecanoyl, anteiso-C15) => CDP-1,2-dianteisopentadecanoylglycerol (12-methyl-tetradecanoyl, anteiso-C15) + Diphosphate  (cytosol)
   Genes: WP_002838051.1 or CCO81_RS04825

66. anteisopentadecanoyl-CDPdiacylglycerolsn-glycerol-3-phosphate 3-phosphatidyltransferase, EC 2.7.8.5
   CDP-1,2-dianteisopentadecanoylglycerol (12-methyl-tetradecanoyl, anteiso-C15) + Glycerol 3-phosphate => CMP + H+ + Phosphatidylglycerophosphate (12-methyl-tetradecanoyl, anteiso-C15)  (cytosol)
   Genes: pgsA or CCO81_RS05435

67. anteisopentadecanoyl-Phosphatidylglycerophosphate phosphohydrolase, EC 3.1.3.27
   H2O + Phosphatidylglycerophosphate (12-methyl-tetradecanoyl, anteiso-C15) => Phosphatidylglycerol (12-methyl-tetradecanoyl, anteiso-C15) + phosphate  (cytosol)
   Genes: CCO81_RS02530 or FOC43_RS08120

68. anteisopentadecanoyl-CDPdiacylglycerol-serine O-phosphatidyltransferase, EC 2.7.8.8
   CDP-1,2-dianteisopentadecanoylglycerol (12-methyl-tetradecanoyl, anteiso-C15) + L-serine => CMP + H+ + Phosphatidylserine (12-methyl-tetradecanoyl, anteiso-C15)  (cytosol)
   Genes: WP_002837549.1 or CCO81_RS08360

69. anteisopentadecanoyl-phosphatidylserine decarboxylase, EC 4.1.1.65
   H+ + Phosphatidylserine (12-methyl-tetradecanoyl, anteiso-C15) => CO2 + Phosphatidylethanolamine (12-methyl-tetradecanoyl, anteiso-C15)  (cytosol)
   Genes: CCO81_RS00770 or FOC43_RS03415 or FOC43_RS02045

70. anteisopentadecanoyl-glycerol-3-phosphate O-acyltransferase, EC 2.3.1.15
   fa4coa,Anteiso-C15:0 CoA Anteisopentadecanoyl-CoA + Glycerol 3-phosphate + H+ => 1-anteisopentadecanoyl-sn-glycerol 3-phosphate (12-methyl-tetradecanoyl, anteiso-C15) + CoA  (cytosol)
   Genes: plsY or (CCO81_RS06925 and CCO81_RS06785)

71. anteisoheptadecanoyl-1-acylglycerol-3-phosphate O-acyltransferase, EC 2.3.1.51
   1-anteisoheptadecanoyl-sn-glycerol 3-phosphate (14-methyl-hexadecanoyl, anteiso-C17) + fa12coa,Anteiso-C17:0 CoA Anteisoheptadecanoyl-CoA => CoA + 1,2-dianteisoheptadecanoyl-sn-glycerol 3-phosphate (14-methyl-hexadecanoyl, anteiso-C17)  (cytosol)
   Genes: WP_032685632.1 or CCO81_RS07800

72. anteisoheptadecanoyl-phosphatidate cytidylyltransferase, EC 2.7.7.41
   CTP + H+ + 1,2-dianteisoheptadecanoyl-sn-glycerol 3-phosphate (14-methyl-hexadecanoyl, anteiso-C17) => CDP-1,2-dianteisoheptadecanoylglycerol (14-methyl-hexadecanoyl, anteiso-C17) + Diphosphate  (cytosol)
   Genes: WP_002838051.1 or CCO81_RS04825

73. anteisoheptadecanoyl-CDPdiacylglycerolsn-glycerol-3-phosphate 3-phosphatidyltransferase, EC 2.7.8.5
   CDP-1,2-dianteisoheptadecanoylglycerol (14-methyl-hexadecanoyl, anteiso-C17) + Glycerol 3-phosphate => CMP + H+ + Phosphatidylglycerophosphate (14-methyl-hexadecanoyl, anteiso-C17)  (cytosol)
   Genes: CCO81_RS05435 or pgsA

74. anteisoheptadecanoyl-Phosphatidylglycerophosphate phosphohydrolase, EC 3.1.3.27
   H2O + Phosphatidylglycerophosphate (14-methyl-hexadecanoyl, anteiso-C17) => Phosphatidylglycerol (14-methyl-hexadecanoyl, anteiso-C17) + phosphate  (cytosol)
   Genes: CCO81_RS02530 or FOC43_RS08120

75. anteisoheptadecanoyl-CDPdiacylglycerol-serine O-phosphatidyltransferase, EC 2.7.8.8
   CDP-1,2-dianteisoheptadecanoylglycerol (14-methyl-hexadecanoyl, anteiso-C17) + L-serine => CMP + H+ + Phosphatidylserine (14-methyl-hexadecanoyl, anteiso-C17)  (cytosol)
   Genes: WP_002837549.1 or CCO81_RS08360

76. anteisoheptadecanoyl-phosphatidylserine decarboxylase, EC 4.1.1.65
   H+ + Phosphatidylserine (14-methyl-hexadecanoyl, anteiso-C17) => CO2 + Phosphatidylethanolamine (14-methyl-hexadecanoyl, anteiso-C17)  (cytosol)
   Genes: CCO81_RS00770 or FOC43_RS03415 or FOC43_RS02045

77. anteisoheptadecanoyl-glycerol-3-phosphate O-acyltransferase, EC 2.3.1.15
   fa12coa,Anteiso-C17:0 CoA Anteisoheptadecanoyl-CoA + Glycerol 3-phosphate => 1-anteisoheptadecanoyl-sn-glycerol 3-phosphate (14-methyl-hexadecanoyl, anteiso-C17) + CoA  (cytosol)
   Genes: plsY or (CCO81_RS06925 and CCO81_RS06785)

78. N-Acyl-L-amino-acid amidohydrolase
   N-Acyl-L-amino acid + H2O <=> R total + H+ + L-2-Amino acid  (cytosol)
   Genes: WP_002805005.1

79. 6-carboxyhexanoate-CoA ligase, EC 6.2.1.14
   ATP + CoA + Pimelate => AMP + Pimeloyl-CoA + Diphosphate  (cytosol)

80. Choline dehydrogenase (NADP)
   Choline + NADP+ <=> betaine aldehyde + H+ + NADPH  (cytosol)
   Genes: CCO81_RS05235 or WP_002838717.1

81. diacylglycerol kinase (n-C12:0), EC 2.7.1.107
   1,2-Diacyl-sn-glycerol (didodecanoyl, n-C12:0) + ATP => ADP + H+ + 1,2-didodecanoyl-sn-glycerol 3-phosphate  (cytosol)
   Genes: CCO81_RS02020 or FOC43_RS06245

82. CDP-diacylglycerol synthetase (n-C12:0), EC 2.7.7.41
   CTP + H+ + 1,2-didodecanoyl-sn-glycerol 3-phosphate => CDP-1,2-didodecanoylglycerol + Diphosphate  (cytosol)
   Genes: WP_002838051.1 or CCO81_RS04825

83. Phosphatidylglycerol synthase (n-C12:0), EC 2.7.8.5
   CDP-1,2-didodecanoylglycerol + Glycerol 3-phosphate => CMP + H+ + Phosphatidylglycerophosphate (didodecanoyl, n-C12:0)  (cytosol)
   Genes: pgsA or CCO81_RS05435

84. phosphatidylglycerol phosphate phosphatase (n-C14:0), EC 3.1.3.27
   H2O + Phosphatidylglycerophosphate (didodecanoyl, n-C12:0) => Phosphatidylglycerol (didodecanoyl, n-C12:0) + phosphate  (cytosol)
   Genes: FOC43_RS08120 or CCO81_RS02530

85. Phosphatidylserine syntase (n-C12:0), EC 2.7.8.8
   CDP-1,2-didodecanoylglycerol + L-serine => CMP + H+ + phosphatidylserine (didodecanoyl, n-C12:0)  (cytosol)
   Genes: CCO81_RS08360 or WP_002837549.1

86. Phosphatidylserine decarboxylase (n-C12:0), EC 4.1.1.65
   H+ + phosphatidylserine (didodecanoyl, n-C12:0) => CO2 + phosphatidylethanolamine (didodecanoyl, n-C12:0)  (cytosol)
   Genes: FOC43_RS02045 or FOC43_RS03415 or CCO81_RS00770

87. diacylglycerol kinase (n-C14:0), EC 2.7.1.107
   1,2-Diacyl-sn-glycerol (ditetradecanoyl, n-C14:0) + ATP => ADP + H+ + 1,2-ditetradecanoyl-sn-glycerol 3-phosphate  (cytosol)
   Genes: FOC43_RS06245 or CCO81_RS02020

88. diacylglycerol kinase (n-C14:1), EC 2.7.1.107
   1,2-Diacyl-sn-glycerol (ditetradec-7-enoyl, n-C14:1) + ATP => ADP + H+ + 1,2-ditetradec-7-enoyl-sn-glycerol 3-phosphate  (cytosol)
   Genes: CCO81_RS02020 or FOC43_RS06245

89. CDP-diacylglycerol synthetase (n-C14:1), EC 2.7.7.41
   CTP + H+ + 1,2-ditetradec-7-enoyl-sn-glycerol 3-phosphate => CDP-1,2-ditetradec-7-enoylglycerol + Diphosphate  (cytosol)
   Genes: WP_002838051.1 or CCO81_RS04825

90. Phosphatidylglycerol synthase (n-C14:1), EC 2.7.8.5
   CDP-1,2-ditetradec-7-enoylglycerol + Glycerol 3-phosphate => CMP + H+ + Phosphatidylglycerophosphate (ditetradec-7-enoyl, n-C14:1)  (cytosol)
   Genes: CCO81_RS05435 or pgsA

91. phosphatidylglycerol phosphate phosphatase (n-C14:1), EC 3.1.3.27
   H2O + Phosphatidylglycerophosphate (ditetradec-7-enoyl, n-C14:1) => Phosphatidylglycerol (ditetradec-7-enoyl, n-C14:1) + phosphate  (cytosol)
   Genes: CCO81_RS02530 or FOC43_RS08120

92. Phosphatidylserine syntase (n-C14:1), EC 2.7.8.8
   CDP-1,2-ditetradec-7-enoylglycerol + L-serine => CMP + H+ + phosphatidylserine (ditetradec-7-enoyl, n-C14:1)  (cytosol)
   Genes: WP_002837549.1 or CCO81_RS08360

93. Phosphatidylserine decarboxylase (n-C14:1), EC 4.1.1.65
   H+ + phosphatidylserine (ditetradec-7-enoyl, n-C14:1) => CO2 + phosphatidylethanolamine (ditetradec-7-enoyl, n-C14:1)  (cytosol)
   Genes: FOC43_RS02045 or CCO81_RS00770 or FOC43_RS03415

94. diacylglycerol kinase (n-C16:0), EC 2.7.1.107
   1,2-Diacyl-sn-glycerol (dihexadecanoyl, n-C16:0) + ATP => ADP + H+ + 1,2-dihexadecanoyl-sn-glycerol 3-phosphate  (cytosol)
   Genes: FOC43_RS06245 or CCO81_RS02020

95. diacylglycerol kinase (n-C16:1), EC 2.7.1.107
   1,2-Diacyl-sn-glycerol (dihexadec-9-enoyl, n-C16:1) + ATP => ADP + H+ + 1,2-dihexadec-9-enoyl-sn-glycerol 3-phosphate  (cytosol)
   Genes: CCO81_RS02020 or FOC43_RS06245

96. CDP-diacylglycerol synthetase (n-C16:1), EC 2.7.7.41
   CTP + H+ + 1,2-dihexadec-9-enoyl-sn-glycerol 3-phosphate => CDP-1,2-dihexadec-9-enoylglycerol + Diphosphate  (cytosol)
   Genes: WP_002838051.1 or CCO81_RS04825

97. Phosphatidylglycerol synthase (n-C16:1), EC 2.7.8.5
   CDP-1,2-dihexadec-9-enoylglycerol + Glycerol 3-phosphate => CMP + H+ + Phosphatidylglycerophosphate (dihexadec-9-enoyl, n-C16:1)  (cytosol)
   Genes: CCO81_RS05435 or pgsA

98. phosphatidylglycerol phosphate phosphatase (n-C16:1), EC 3.1.3.27
   H2O + Phosphatidylglycerophosphate (dihexadec-9-enoyl, n-C16:1) => Phosphatidylglycerol (dihexadec-9-enoyl, n-C16:1) + phosphate  (cytosol)
   Genes: CCO81_RS02530 or FOC43_RS08120

99. Phosphatidylserine syntase (n-C16:1), EC 2.7.8.8
   CDP-1,2-dihexadec-9-enoylglycerol + L-serine => CMP + H+ + phosphatidylserine (dihexadec-9-enoyl, n-C16:1)  (cytosol)
   Genes: WP_002837549.1 or CCO81_RS08360

100. Phosphatidylserine decarboxylase (n-C16:1), EC 4.1.1.65
   H+ + phosphatidylserine (dihexadec-9-enoyl, n-C16:1) => CO2 + phosphatidylethanolamine (dihexadec-9enoyl, n-C16:1)  (cytosol)
   Genes: CCO81_RS00770 or FOC43_RS03415 or FOC43_RS02045

101. diacylglycerol kinase (n-C18:0), EC 2.7.1.107
   1,2-Diacyl-sn-glycerol (dioctadecanoyl, n-C18:0) + ATP => ADP + H+ + 1,2-dioctadecanoyl-sn-glycerol 3-phosphate  (cytosol)
   Genes: CCO81_RS02020 or FOC43_RS06245

102. diacylglycerol kinase (n-C18:1), EC 2.7.1.107
   1,2-Diacyl-sn-glycerol (dioctadec-11-enoyl, n-C18:1) + ATP => ADP + H+ + 1,2-dioctadec-11-enoyl-sn-glycerol 3-phosphate  (cytosol)
   Genes: FOC43_RS06245 or CCO81_RS02020

103. CDP-diacylglycerol synthetase (n-C18:1), EC 2.7.7.41
   CTP + H+ + 1,2-dioctadec-11-enoyl-sn-glycerol 3-phosphate => CDP-1,2-dioctadec-11-enoylglycerol + Diphosphate  (cytosol)
   Genes: WP_002838051.1 or CCO81_RS04825

104. Phosphatidylglycerol synthase (n-C18:1), EC 2.7.8.5
   CDP-1,2-dioctadec-11-enoylglycerol + Glycerol 3-phosphate => CMP + H+ + Phosphatidylglycerophosphate (dioctadec-11-enoyl, n-C18:1)  (cytosol)
   Genes: pgsA or CCO81_RS05435

105. phosphatidylglycerol phosphate phosphatase (n-C18:1), EC 3.1.3.27
   H2O + Phosphatidylglycerophosphate (dioctadec-11-enoyl, n-C18:1) => Phosphatidylglycerol (dioctadec-11-enoyl, n-C18:1) + phosphate  (cytosol)
   Genes: CCO81_RS02530 or FOC43_RS08120

106. Phosphatidylserine syntase (n-C18:1), EC 2.7.8.8
   CDP-1,2-dioctadec-11-enoylglycerol + L-serine => CMP + H+ + phosphatidylserine (dioctadec-11-enoyl, n-C18:1)  (cytosol)
   Genes: WP_002837549.1 or CCO81_RS08360

107. Phosphatidylserine decarboxylase (n-C18:1), EC 4.1.1.65
   H+ + phosphatidylserine (dioctadec-11-enoyl, n-C18:1) => CO2 + phosphatidylethanolamine (dioctadec-11-enoyl, n-C18:1)  (cytosol)
   Genes: CCO81_RS00770 or FOC43_RS03415 or FOC43_RS02045

108. Ethanolamine-Phosphate Cytidylyltransferase, EC 2.7.7.14
   (2-Aminoethyl)phosphonate + CTP + H+ => CMP-2-aminoethylphosphonate + Diphosphate  (cytosol)
   Genes: CCO81_RS04565

109. glycerol-3-phosphate acyltransferase (C12:0), EC 2.3.1.15
   Dodecanoyl-ACP (n-C12:0ACP) + Glycerol 3-phosphate => 1-acyl-sn-glycerol 3-phosphate(2-) + acyl carrier protein  (cytosol)
   Genes: plsY or (CCO81_RS06785 and CCO81_RS06925)

110. 1-tetradecanoyl-sn-glycerol 3-phosphate O-acyltransferase (n-C12:0), EC 2.3.1.51
   1-acyl-sn-glycerol 3-phosphate(2-) + Dodecanoyl-ACP (n-C12:0ACP) => acyl carrier protein + 1,2-didodecanoyl-sn-glycerol 3-phosphate  (cytosol)
   Genes: CCO81_RS07800 or WP_032685632.1

111. glycerol-3-phosphate acyltransferase (C14:0), EC 2.3.1.15
   Glycerol 3-phosphate + Myristoyl-ACP (n-C14:0ACP) => 1-tetradecanoyl-sn-glycerol 3-phosphate + acyl carrier protein  (cytosol)
   Genes: plsY or (CCO81_RS06925 and CCO81_RS06785)

112. 1-tetradecanoyl-sn-glycerol 3-phosphate O-acyltransferase (n-C14:0), EC 2.3.1.51
   1-tetradecanoyl-sn-glycerol 3-phosphate + Myristoyl-ACP (n-C14:0ACP) => acyl carrier protein + 1,2-ditetradecanoyl-sn-glycerol 3-phosphate  (cytosol)
   Genes: WP_032685632.1 or CCO81_RS07800

113. glycerol-3-phosphate acyltransferase (C14:1), EC 2.3.1.15
   Glycerol 3-phosphate + cis-tetradec-7-enoyl-[acyl-carrier protein] (n-C14:1) => 1-tetradec-7-enoyl-sn-glycerol 3-phosphate + acyl carrier protein  (cytosol)
   Genes: plsY or (CCO81_RS06925 and CCO81_RS06785)

114. 1-tetradec-7-enoyl-sn-glycerol 3-phosphate O-acyltransferase (n-C14:1), EC 2.3.1.51
   1-tetradec-7-enoyl-sn-glycerol 3-phosphate + cis-tetradec-7-enoyl-[acyl-carrier protein] (n-C14:1) => acyl carrier protein + 1,2-ditetradec-7-enoyl-sn-glycerol 3-phosphate  (cytosol)
   Genes: WP_032685632.1 or CCO81_RS07800

115. glycerol-3-phosphate acyltransferase (C16:0), EC 2.3.1.15
   Glycerol 3-phosphate + Palmitoyl-ACP (n-C16:0ACP) => 1-hexadecanoyl-sn-glycerol 3-phosphate + acyl carrier protein  (cytosol)
   Genes: plsY or (CCO81_RS06785 and CCO81_RS06925)

116. 1-hexadecanoyl-sn-glycerol 3-phosphate O-acyltransferase (n-C16:0), EC 2.3.1.51
   1-hexadecanoyl-sn-glycerol 3-phosphate + Palmitoyl-ACP (n-C16:0ACP) => acyl carrier protein + 1,2-dihexadecanoyl-sn-glycerol 3-phosphate  (cytosol)
   Genes: WP_032685632.1 or CCO81_RS07800

117. glycerol-3-phosphate acyltransferase (C16:1), EC 2.3.1.15
   Glycerol 3-phosphate + cis-hexadec-9-enoyl-[acyl-carrier protein] (n-C16:1) => 1-hexadec-9-enoyl-sn-glycerol 3-phosphate + acyl carrier protein  (cytosol)
   Genes: plsY or (CCO81_RS06925 and CCO81_RS06785)

118. 1-hexadec-7-enoyl-sn-glycerol 3-phosphate O-acyltransferase (n-C16:1), EC 2.3.1.51
   1-hexadec-9-enoyl-sn-glycerol 3-phosphate + cis-hexadec-9-enoyl-[acyl-carrier protein] (n-C16:1) => acyl carrier protein + 1,2-dihexadec-9-enoyl-sn-glycerol 3-phosphate  (cytosol)
   Genes: WP_032685632.1 or CCO81_RS07800

119. glycerol-3-phosphate acyltransferase (C18:0), EC 2.3.1.15
   Glycerol 3-phosphate + Octadecanoyl-ACP (n-C18:0ACP) => 1-octadecanoyl-sn-glycerol 3-phosphate + acyl carrier protein  (cytosol)
   Genes: plsY or (CCO81_RS06785 and CCO81_RS06925)

120. 1-octadecanoyl-sn-glycerol 3-phosphate O-acyltransferase (n-C18:0), EC 2.3.1.51
   1-octadecanoyl-sn-glycerol 3-phosphate + Octadecanoyl-ACP (n-C18:0ACP) => acyl carrier protein + 1,2-dioctadecanoyl-sn-glycerol 3-phosphate  (cytosol)
   Genes: WP_032685632.1 or CCO81_RS07800

121. glycerol-3-phosphate acyltransferase (C18:1), EC 2.3.1.15
   Glycerol 3-phosphate + cis-octadec-11-enoyl-[acyl-carrier protein] (n-C18:1) => 1-octadec-11-enoyl-sn-glycerol 3-phosphate + acyl carrier protein  (cytosol)
   Genes: plsY or (CCO81_RS06785 and CCO81_RS06925)

122. 1-octadec-7-enoyl-sn-glycerol 3-phosphate O-acyltransferase (n-C18:1), EC 2.3.1.51
   1-octadec-11-enoyl-sn-glycerol 3-phosphate + cis-octadec-11-enoyl-[acyl-carrier protein] (n-C18:1) => acyl carrier protein + 1,2-dioctadec-11-enoyl-sn-glycerol 3-phosphate  (cytosol)
   Genes: CCO81_RS07800 or WP_032685632.1

123. Glycerol-3-Phosphate Dehydrogenase (NAD), EC 1.1.1.94
   Glycerol 3-phosphate + NAD+ <=> Dihydroxyacetone phosphate + H+ + NADH  (cytosol)
   Genes: CCO81_RS04200 or CCO81_RS04200

124. Acyl-CoA:glycerone-phosphate O-acyltransferase
   Acyl coenzyme A + Dihydroxyacetone phosphate <=> 1-acylglycerone 3-phosphate(2-) + CoA + H+  (cytosol)
   Genes: CCO81_RS06110 or WP_002789808.1

125. glycerol-3-phosphate dehydrogenase (NADP), EC 1.1.1.94
   Glycerol 3-phosphate + NADP+ => Dihydroxyacetone phosphate + H+ + NADPH  (cytosol)
   Genes: CCO81_RS04200 or CCO81_RS04200

126. glycerol-3-phosphate dehydrogenase (ubiquinone-8), EC 1.1.99.5
   Glycerol 3-phosphate + Ubiquinone-8 => Dihydroxyacetone phosphate + Ubiquinol-8  (cytosol)
   Genes: FOC43_RS01685

127. glycerol 3 phosphate dehydrogenase FAD irreversible
   FAD + Glycerol 3-phosphate => Dihydroxyacetone phosphate + FADH2  (cytosol)
   Genes: FOC43_RS01685

128. Phosphatidylcholine:Sterol O-Acyltransferase, EC 2.3.1.43
   cholesterol + Phosphatidylcholine => lysophosphatidylcholine + cholesterol ester  (cytosol)
   Genes: CCO81_RS06660 or WP_002783227.1

129. Lysolecithin 2,3-acylmutase
   2-Acyl-Sn-Glycero-3-Phosphocholine <=> lysophosphatidylcholine  (cytosol)
   Genes: CCO81_RS06935 or glmM or CCO81_RS04550

130. anteisoheptadecanoyl-Diacylglycerol kinase, EC 2.7.1.107
   1,2-Dianteisoheptadecanoyl-sn-glycerol + ATP => ADP + H+ + 1,2-dianteisoheptadecanoyl-sn-glycerol 3-phosphate (14-methyl-hexadecanoyl, anteiso-C17)  (cytosol)
   Genes: FOC43_RS06245 or CCO81_RS02020

131. anteisopentadecanoyl-Diacylglycerol kinase, EC 2.7.1.107
   1,2-Dianteisopentadecanoyl-sn-glycerol + ATP => ADP + H+ + 1,2-dianteisopentadecanoyl-sn-glycerol 3-phosphate (12-methyl-tetradecanoyl, anteiso-C15)  (cytosol)
   Genes: CCO81_RS02020 or FOC43_RS06245

132. isoheptadecanoyl-Diacylglycerol kinase, EC 2.7.1.107
   1,2-Diisoheptadecanoyl-sn-glycerol + ATP => ADP + H+ + 1,2-diisoheptadecanoyl-sn-glycerol 3-phosphate (15-methyl-hexadecanoyl, iso-C17)  (cytosol)
   Genes: FOC43_RS06245 or CCO81_RS02020

133. isohexadecanoyl-Diacylglycerol kinase, EC 2.7.1.107
   1,2-Diisohexadecanoyl-sn-glycerol + ATP => ADP + H+ + 1,2-diisohexadecanoyl-sn-glycerol 3-phosphate (14-methyl-pentadecanoyl, iso-C16)  (cytosol)
   Genes: CCO81_RS02020 or FOC43_RS06245

134. isopentadecanoyl-Diacylglycerol kinase, EC 2.7.1.107
   1,2-Diisopentadecanoyl-sn-glycerol + ATP => ADP + H+ + 1,2-diisopentadecanoyl-sn-glycerol 3-phosphate (13-methyl-tetradecanoyl, iso-C15)  (cytosol)
   Genes: CCO81_RS02020 or FOC43_RS06245

135. isotetradecanoyl-Diacylglycerol kinase, EC 2.7.1.107
   1,2-Diisotetradecanoyl-sn-glycerol + ATP => ADP + H+ + 1,2-diisotetradecanoyl-sn-glycerol 3-phosphate (12-methyl-tridecanoyl, iso-C14)  (cytosol)
   Genes: CCO81_RS02020 or FOC43_RS06245

136. CTP:N-methylethanolamine-phosphate cytidylyltransferase
   N-methylethanolaminium phosphate(1-) + CTP + H+ <=> CDP-N-methylethanolamine + Diphosphate  (cytosol)
   Genes: CCO81_RS02515

137. Phosphoethanolamine Cytidyltransferase, EC 2.7.7.14
   CTP + O-phosphonatoethanaminium(1-) + H+ => CDP-ethanolamine(1-) + Diphosphate  (cytosol)
   Genes: CCO81_RS04565

138. Alkyl Acylglycerol Phosphoethanolamine Transferase
   1-alkyl 2-acylglycerol + CDP-ethanolamine(1-) + H+ => 1-alkyl 2-acylglycerol 3-phosphoethanolamine + CMP + H2O  (cytosol)
   Genes: CCO81_RS03365 or mraY

Subsystem: Glycerophospholipid metabolism